Enterobacter-Hormaechei (paromita98/RECONSTRUCTION-OF-GENOME-SCALE-METABOLIC-MODEL): 4-amino-2-methyl-5-diphosphomethylpyrimidine biosynthesis II
Organism: Enterobacter hormaechei
10 reactions and 6 genes.

- NADP + Pyridoxol <-> H+ + NADPH + Pyridoxal in the cytosol. Pyridoxine:NADP+ 4-oxidoreductase (EC 1.1.1.65), encoded by NZ_CP035385_1_2133546_2134379.
- ATP + Pyridoxal -> H+ + ADP + Pyridoxal phosphate in the cytosol. ATP:pyridoxal 5'-phosphotransferase (EC 2.7.1.35), encoded by NZ_CP035385_1_2038499_2039356 or NZ_CP035385_1_3375858_3375046.
- NAD + Pyridoxine phosphate <-> H+ + NADH + Pyridoxal phosphate in the cytosol. pyridoxine 5'-phosphate oxidase (anaerboic (EC 1.4.3.5), encoded by NZ_CP035385_1_2036400_2037029.
- H2O + O2 + PM -> H2O2 + NH3 + Pyridoxal in the cytosol. Pyridoxamine:oxygen oxidoreductase (deaminating) (EC 1.4.3.5), encoded by NZ_CP035385_1_2036400_2037029.
- O2 + Pyridoxol -> H2O2 + Pyridoxal in the cytosol. Pyridoxine:oxygen oxidoreductase (deaminating) (EC 1.4.3.5), encoded by NZ_CP035385_1_1185542_1183881 or NZ_CP035385_1_2036400_2037029.
- ATP + Pyridoxol -> H+ + ADP + Pyridoxine phosphate in the cytosol. ATP:pyridoxine 5'-phosphotransferase (EC 2.7.1.35), encoded by NZ_CP035385_1_2038499_2039356 or NZ_CP035385_1_3375858_3375046.
- O2 + Pyridoxine phosphate -> H2O2 + Pyridoxal phosphate in the cytosol. Pyridoxine 5-phosphate:oxygen oxidoreductase (deaminating) (EC 1.4.3.5), encoded by NZ_CP035385_1_2036400_2037029.
- ATP + PM -> H+ + ADP + Pyridoxamine phosphate in the cytosol. ATP:pyridoxal 5'-phosphotransferase (EC 2.7.1.35), encoded by NZ_CP035385_1_2038499_2039356 or NZ_CP035385_1_3375858_3375046.
- H2O + O2 + Pyridoxamine phosphate -> H2O2 + NH3 + Pyridoxal phosphate in the cytosol. Pyridoxamine-5'-phosphate:oxygen oxidoreductase (deaminating) (EC 1.4.3.5), encoded by NZ_CP035385_1_2036400_2037029.
- H+ + ATP + 4-Amino-5-phosphomethyl-2-methylpyrimidine <-> ADP + 4-Amino-2-methyl-5-diphosphomethylpyrimidine in the cytosol. ATP:4-amino-2-methyl-5-phosphomethylpyrimidine phosphotransferase (EC 2.7.4.7), encoded by NZ_CP035385_1_3140802_3140005.

Genes: NZ_CP035385_1_2038499_2039356, NZ_CP035385_1_3375858_3375046, NZ_CP035385_1_2036400_2037029, NZ_CP035385_1_2133546_2134379, NZ_CP035385_1_1185542_1183881, NZ_CP035385_1_3140802_3140005